Cholesterol metabolism in Escherichia coli 07798
Subsystem of AGORA2 Escherichia coli 07798, a genome-scale metabolic model of Escherichia coli 07798, version 2.01. It holds 5 reactions and 5 genes.

1. Dimethylallyltranstransferase, EC 2.5.1.1
   Dimethylallyl diphosphate + Isopentenyl diphosphate → Geranyl diphosphate + Diphosphate  (cytosol)
   Genes: BE42_RS20270 and BE42_RS05840 and unknown genes

2. Geranyltranstransferase, EC 2.5.1.10
   Geranyl diphosphate + Isopentenyl diphosphate → Farnesyl diphosphate + Diphosphate  (cytosol)
   Genes: (BE42_RS20270 and unknown genes and BE42_RS05840) or BE42_RS20270

3. Farnesyltranstransferase, EC 2.5.1.29
   Farnesyl diphosphate + Isopentenyl diphosphate → 2-trans,6-trans,10-trans-geranylgeranyl diphosphate(3-) + Diphosphate  (cytosol)
   Genes: BE42_RS05840

4. Farnesyltranstransferase (Trans, Trans, Cis-Geranylgeranyl Diphosphate-Generating), EC 2.5.1.-
   Farnesyl diphosphate + Isopentenyl diphosphate → Diphosphate + trans,trans,cis-Geranylgeranyl diphosphate  (cytosol)
   Genes: BE42_RS21465

5. Squalene epoxidase (nad[c])
   H+ + NADH + O2 + squalene → (S)-2,3-epoxysqualene + H2O + NAD+  (cytosol)
   Genes: WP_001298417.1 or WP_000649829.1

Genes: BE42_RS20270, BE42_RS05840, BE42_RS21465, WP_001298417.1, WP_000649829.1